Drug metabolism in Homo sapiens (part 4 of 4)
Subsystem of blankName (saracardoso/Metabolic_Models), a genome-scale metabolic model of Homo sapiens. It holds 572 reactions and 55 genes.

425. exit of cerivastatin-M24 into hepatic vein
   cerivastatin-M24 [cytosol] → cerivastatin-M24 [extracellular]
   Evidence: PMID 10976657 Closed in the default model.

426. exit of cerivastatin-M1 into hepatic vein
   cerivastatin-M1 [cytosol] → cerivastatin-M1 [extracellular]
   Evidence: PMID 10976657 Closed in the default model.

427. demethylation of cerivastatin-M23 to M24 in hepatocytes, EC 1.14.14.1, 1.14.13.-
   2 H+ + NADPH + O2 + SAH + cerivastatin-M23 → H2O2 + NADP+ + SAM + cerivastatin-M24  (endoplasmic reticulum)
   Genes: CYP2C8 or CYP3A4
   Evidence: PMID 10976657, 12433802, 9172950, 10976657, 20739906, 9804052, 11129127 Closed in the default model.

428. cerivastatin uptake by hepatocytes by active transport
   ATP [cytosol] + H2O [cytosol] + cerivastatin [extracellular] → ADP [cytosol] + H+ [cytosol] + Pi [cytosol] + cerivastatin [cytosol]
   Evidence: PMID 10976657 Closed in the default model.

429. efflux of cerivastatin by P-gp or BCRP from the enterocytes into lumen, EC 3.6.3.44
   ATP [cytosol] + H2O [cytosol] + cerivastatin [cytosol] → ADP [cytosol] + H+ [cytosol] + Pi [cytosol] + cerivastatin [extracellular]
   Genes: ABCB1 or ABCG2
   Evidence: PMID 20103563 Closed in the default model.

430. cerivastatin uptake by enterocytes
   cerivastatin [extracellular] → cerivastatin [cytosol]
   Evidence: PMID 10976657 Closed in the default model.

431. CRVSitr
   cerivastatin [cytosol] → cerivastatin [endoplasmic reticulum] Closed in the default model.

432. demethylation of cerivastatin to M1 in hepatocytes, EC 1.14.14.1, 1.14.13.-
   2 H+ + NADPH + O2 + SAH + cerivastatin → H2O2 + NADP+ + SAM + cerivastatin-M1  (endoplasmic reticulum)
   Genes: CYP2C8 or CYP3A4
   Evidence: PMID 12433802, 9172950, 10976657, 20739906, 9804052, 11129127 Closed in the default model.

433. glucuronidation of cerivastatin-M1, EC 2.4.1.17
   UDP-glucuronate + cerivastatin-M1 → H+ + UDP + cerivastatin-M1-glucuronide  (endoplasmic reticulum)
   Genes: UGT1A1 or UGT1A3
   Evidence: PMID 9172950, 11950779, 15801541 Closed in the default model.

434. beta-glucuronidase of cerivastatin-M1-glucuronide to M1 form, EC 3.2.1.31
   H2O + cerivastatin-M1-glucuronide → glucuronate + cerivastatin-M1  (endoplasmic reticulum)
   Genes: GUSB
   Evidence: PMID 9172950, 11950779, 15801541 Closed in the default model.

435. spontaneous conversion of glucuronide to cerivastatin-M22 in hepatocytes
   SAM + cerivastatin-M1-glucuronide → glucuronate + H+ + SAH + cerivastatin-M22  (endoplasmic reticulum)
   Evidence: PMID 9172950, 11950779, 15801541 Closed in the default model.

436. CRVSM22itr
   cerivastatin-M22 [endoplasmic reticulum] → cerivastatin-M22 [cytosol] Closed in the default model.

437. de-lactonization of cerivastatin-M22 to cerivastatin-M1 in hepatocytes
   H+ + H2O + SAH + cerivastatin-M22 → SAM + cerivastatin-M1  (cytosol)
   Evidence: PMID 9172950, 11950779, 15801541 Closed in the default model.

438. efflux of cerivastatin-M1 into bile
   ATP [cytosol] + H2O [cytosol] + cerivastatin-M1 [cytosol] → ADP [cytosol] + H+ [cytosol] + Pi [cytosol] + cerivastatin-M1 [extracellular]
   Genes: ABCG2 Closed in the default model.

439. hydroxylation of cerivastatin to M23 in hepatocytes, EC 1.14.14.1
   H+ + NADPH + O2 + cerivastatin → H2O + NADP+ + cerivastatin-M23  (endoplasmic reticulum)
   Genes: CYP2C8
   Evidence: PMID 12433802, 9172950, 10976657, 20739906, 9804052, 11129127 Closed in the default model.

440. glucuronidation of cerivastatin-M23, EC 2.4.1.17
   UDP-glucuronate + cerivastatin-M23 → H+ + UDP + cerivastatin-M23-glucuronide  (endoplasmic reticulum)
   Genes: UGT1A1 or UGT1A3
   Evidence: PMID 9172950, 11950779, 15801541 Closed in the default model.

441. beta-glucuronidase of cerivastatin-M23-glucuronide to M23 form, EC 3.2.1.31
   H2O + cerivastatin-M23-glucuronide → glucuronate + cerivastatin-M23  (endoplasmic reticulum)
   Genes: GUSB
   Evidence: PMID 9172950, 11950779, 15801541 Closed in the default model.

442. spontaneous conversion of glucuronide to cerivastatin-M31 in hepatocytes
   SAM + cerivastatin-M23-glucuronide → glucuronate + H+ + SAH + cerivastatin-M31  (endoplasmic reticulum)
   Evidence: PMID 9172950, 11950779, 15801541 Closed in the default model.

443. cerivastatin uptake by hepatocytes
   HCO3- [cytosol] + cerivastatin [extracellular] → HCO3- [extracellular] + cerivastatin [cytosol]
   Genes: SLCO1B1 Closed in the default model.

444. uptake of cyclosporine by the enterocytes
   cyclosporine [extracellular] → cyclosporine [cytosol]
   Evidence: PMID 1540489 Closed in the default model.

445. efflux of cyclosporine by P-gp from the enterocytes into lumen, EC 3.6.3.44
   ATP [cytosol] + H2O [cytosol] + cyclosporine [cytosol] → ADP [cytosol] + H+ [cytosol] + Pi [cytosol] + cyclosporine [extracellular]
   Genes: ABCB1
   Evidence: PMID 20103563 Closed in the default model.

446. CSAitr
   cyclosporine [cytosol] → cyclosporine [endoplasmic reticulum] Closed in the default model.

447. formation of deoxy-fluvastatin-dinor, EC 1.3.3.6, 4.2.1.17, 1.1.1.35, 2.3.1.16
   CoA + H2O + NAD+ + fluvastatin → acetyl-CoA + H+ + H2O2 + NADH + deoxy-fluvastatin-dinor  (peroxisome)
   Genes: ACAA1 or EHHADH or HSD17B4 or ACOX1
   Evidence: PMID 9804052, 8104114 Closed in the default model.

448. oxidation of fluvastatin to N-desisopropyl-fluvastatin in hepatocytes, EC 1.14.13.-
   4 H+ + NADPH + O2 + 3 SAH + fluvastatin → H2O2 + NADP+ + 3 SAM + N-desisopropyl-fluvastatin  (endoplasmic reticulum)
   Genes: CYP2C9
   Evidence: PMID 10064574, 11368292, 8104114, 9804052 Closed in the default model.

449. excretion of dehydro-gliclazide into bile
   ATP [cytosol] + H2O [cytosol] + dehydro-gliclazide [cytosol] → ADP [cytosol] + H+ [cytosol] + Pi [cytosol] + dehydro-gliclazide [extracellular]
   Evidence: PMID 1794262 Closed in the default model.

450. dehydrogenation of gliclazide to dehydro-gliclazide in hepatocytes
   NADP+ + Gliclazide → H+ + NADPH + dehydro-gliclazide  (cytosol)
   Evidence: PMID 8825191 Closed in the default model.

451. excretion of dehydro-gliclazide into hepatic vein
   dehydro-gliclazide [cytosol] → dehydro-gliclazide [extracellular]
   Evidence: PMID 8825191 Closed in the default model.

452. oxidation of pravastatin to desacyl pravastatin in hepatocytes, EC 1.14.13.-
   6 H+ + NADPH + 5 SAH + pravastatin → 2 H2O + NADP+ + 5 SAM + desacyl dehydro-pravastatin  (endoplasmic reticulum)
   Genes: CYP3A4
   Evidence: PMID 9929499, 1680649, 9804052, 11192474 Closed in the default model.

453. DSPVSitr
   desacyl dehydro-pravastatin [endoplasmic reticulum] → desacyl dehydro-pravastatin [cytosol] Closed in the default model.

454. efflux of desacyl dehydro-pravastatin into bile
   ATP [cytosol] + H2O [cytosol] + desacyl dehydro-pravastatin [cytosol] → ADP [cytosol] + H+ [cytosol] + Pi [cytosol] + desacyl dehydro-pravastatin [extracellular]
   Genes: ABCC2 or ABCB11 or ABCG2
   Evidence: PMID 16714062, 17177112 Closed in the default model.

455. exit of desacyl dehydro-pravastatin into hepatic vein
   desacyl dehydro-pravastatin [cytosol] → desacyl dehydro-pravastatin [extracellular]
   Evidence: PMID 1680649, 11192473, 9804052, 16714062, 18563955 Closed in the default model.

456. formation of epoxy derivative of tacrolimus in hepatocytes
   3 H+ + O2 + 3 SAH + Tacrolimus → 3 SAM + 31-O-Desmethyl,19-Hydroxy,37, 39-Epoxy-tacrolimus  (endoplasmic reticulum)
   Evidence: PMID 12190331, 7536652, 17965516, 16501005 Closed in the default model.

457. glucuronidation of fluvastatin
   UDP-glucuronate + fluvastatin → H+ + UDP + fluvstatin-glucuronide  (endoplasmic reticulum)
   Evidence: PMID 15801541, 11950779, 8104114 Closed in the default model.

458. spontaneous conversion of glucuronide to trans-lactone-fluvastatin in hepatocytes
   fluvstatin-glucuronide → glucuronate + trans-lactone-fluvastatin  (endoplasmic reticulum)
   Evidence: PMID 15801541, 11950779, 8104114 Closed in the default model.

459. hydrolysis of lactone to fluvastatin in hepatocytes
   H2O + trans-lactone-fluvastatin → fluvastatin  (endoplasmic reticulum)
   Evidence: PMID 15801541, 11950779, 8104114 Closed in the default model.

460. TLACFVSitr
   trans-lactone-fluvastatin [endoplasmic reticulum] → trans-lactone-fluvastatin [cytosol] Closed in the default model.

461. exit of trans-lactone-fluvastatin into hepatic vein for excretion in urine
   trans-lactone-fluvastatin [cytosol] → trans-lactone-fluvastatin [extracellular]
   Evidence: PMID 8104114, 11368292 Closed in the default model.

462. efflux of fluvastatin into bile for excretion into faeces
   ATP [cytosol] + H2O [cytosol] + fluvastatin [cytosol] → ADP [cytosol] + H+ [cytosol] + Pi [cytosol] + fluvastatin [extracellular] Closed in the default model.

463. uptake of fluvastatin by enterocytes
   HCO3- [cytosol] + fluvastatin [extracellular] → HCO3- [extracellular] + fluvastatin [cytosol]
   Genes: SLCO2B1 Closed in the default model.

464. efflux of fluvastatin from enterocytes into portal blood
   fluvastatin [cytosol] → fluvastatin [extracellular]
   Evidence: PMID 11368292 Closed in the default model.

465. threo isomer formation of fluvastatin
   fluvastatin → threo-isomer of fluvastain  (cytosol)
   Evidence: PMID 8104114 Closed in the default model.

466. exit of threo-isomer of fluvastain into hepatic vein for excretion in urine
   threo-isomer of fluvastain [cytosol] → threo-isomer of fluvastain [extracellular]
   Evidence: PMID 8104114, 11368292 Closed in the default model.

467. FVSitx
   fluvastatin [cytosol] → fluvastatin [peroxisome] Closed in the default model.

468. FVSCOAhc
   ATP + CoA + fluvastatin → AMP + PPi + fluvastatin-CoA form  (cytosol) Closed in the default model.

469. FVSCOAitx
   fluvastatin-CoA form [cytosol] → fluvastatin-CoA form [peroxisome] Closed in the default model.

470. beta oxidation (4 cycles) & CYP oxidation of fluvastatin-CoA to des-isoproylpropionic-acid-fluvastatin-CoA in hepatocytes, EC 1.3.3.6, 4.2.1.17, 1.1.1.35, 2.3.1.16, 1.14.13.-
   4 CoA + 2 H2O + 4 NAD+ + NADPH + 2 O2 + fluvastatin-CoA form → 4 acetyl-CoA + 3 H+ + 2 H2O2 + 4 NADH + NADP+ + des-isoproylpropionic-acid-fluvastatin-CoA  (peroxisome)
   Genes: ACAA1 or EHHADH or HSD17B4 or CYP2C9 or ACOX1
   Evidence: PMID 9804052, 8104114 Closed in the default model.

471. PROFVSCOAitx
   des-isoproylpropionic-acid-fluvastatin-CoA [peroxisome] → des-isoproylpropionic-acid-fluvastatin-CoA [cytosol] Closed in the default model.

472. thioesterase/ hydrolase for release of des-isoproylpropionic-acid-fluvastatin in hepatocytes
   H2O + 2 SAM + des-isoproylpropionic-acid-fluvastatin-CoA → CoA + 2 H+ + 2 SAH + des-isoproylpropionic-acid-fluvastatin  (cytosol)
   Evidence: PMID 9804052, 8104114 Closed in the default model.

473. exit of des-isoproylpropionic-acid-fluvastatin into hepatic vein
   des-isoproylpropionic-acid-fluvastatin [cytosol] → des-isoproylpropionic-acid-fluvastatin [extracellular]
   Evidence: PMID 8104114, 11368292 Closed in the default model.

474. FVSitr
   fluvastatin [cytosol] → fluvastatin [endoplasmic reticulum] Closed in the default model.

475. excretion of gliclazide into bile
   ATP [cytosol] + H2O [cytosol] + Gliclazide [cytosol] → ADP [cytosol] + H+ [cytosol] + Pi [cytosol] + Gliclazide [extracellular]
   Evidence: PMID 1794262 Closed in the default model.

476. uptake of gliclazide into enterocytes
   Gliclazide [extracellular] → Gliclazide [cytosol]
   Evidence: PMID 18844675, 1794262 Closed in the default model.

477. GLZitr
   Gliclazide [cytosol] → Gliclazide [endoplasmic reticulum] Closed in the default model.

478. oxidation of gliclazide to methyl-hydroxy-gliclazide in hepatocytes, EC 1.14.13.-, 1.14.14.1
   H+ + NADPH + O2 + Gliclazide → H2O + NADP+ + Methyl-hydroxy-gliclazide  (endoplasmic reticulum)
   Genes: CYP2C18 or CYP2C9 or CYP2C19
   Evidence: PMID 18204476, 1794262, 17517049, 8825191, 3984386 Closed in the default model.

479. MHGLZitr
   Methyl-hydroxy-gliclazide [endoplasmic reticulum] → Methyl-hydroxy-gliclazide [cytosol] Closed in the default model.

480. excretion of Methyl-hydroxy-gliclazide into bile
   ATP [cytosol] + H2O [cytosol] + Methyl-hydroxy-gliclazide [cytosol] → ADP [cytosol] + H+ [cytosol] + Pi [cytosol] + Methyl-hydroxy-gliclazide [extracellular]
   Evidence: PMID 1794262 Closed in the default model.

481. excretion of Methyl-hydroxy-gliclazide into hepatic vein
   Methyl-hydroxy-gliclazide [cytosol] → Methyl-hydroxy-gliclazide [extracellular]
   Evidence: PMID 8825191 Closed in the default model.

482. oxidation of losartan to active metabolite EXP3174 (M6) in hepatocytes, EC 1.14.13.-
   O2 + Losartan → H+ + H2O + Losartan-E3174/ losartan-M6  (endoplasmic reticulum)
   Genes: CYP2C9 or CYP3A4
   Evidence: PMID 16029066, 7736913, 1352222, 8529329, 7736926, 11408373 Closed in the default model.

483. glucuronidation of losartan-M6 to losartan-M4 in hepatocytes
   UDP-glucuronate + Losartan-E3174/ losartan-M6 → UDP + Losartan-M4 (glucuronide derivative)  (endoplasmic reticulum)
   Evidence: PMID 16029066, 1352222, 18378273 Closed in the default model.

484. LST4EXPitr
   Losartan-E3174/ losartan-M6 [endoplasmic reticulum] → Losartan-E3174/ losartan-M6 [cytosol] Closed in the default model.

485. uptake of Losartan-E3174 into hepatocytes
   chloride [cytosol] + Losartan-E3174/ losartan-M6 [extracellular] → chloride [extracellular] + Losartan-E3174/ losartan-M6 [cytosol]
   Evidence: PMID 12024214 Closed in the default model.

486. efflux of Torasemide-M1 into hepatic vein
   chloride [extracellular] + Torasemide-M1 [cytosol] → chloride [cytosol] + Torasemide-M1 [extracellular]
   Evidence: PMID 9474471 Closed in the default model.

487. uptake of Losartan-N2-glucuronide / Losartan-M7 into hepatocytes
   chloride [cytosol] + Losartan-N2-glucuronide / Losartan-M7 [extracellular] → chloride [extracellular] + Losartan-N2-glucuronide / Losartan-M7 [cytosol]
   Evidence: PMID 12024214 Closed in the default model.

488. efflux of Torasemide-M3 into hepatic vein
   chloride [extracellular] + Torasemide-M3 [cytosol] → chloride [cytosol] + Torasemide-M3 [extracellular]
   Evidence: PMID 9474471 Closed in the default model.

489. uptake of losartan via antiport into enterocytes
   chloride [cytosol] + Losartan [extracellular] → chloride [extracellular] + Losartan [cytosol]
   Evidence: PMID 12024214 Closed in the default model.

490. efflux of Torasemide-M5 into hepatic vein
   chloride [extracellular] + Torasemide-M5 [cytosol] → chloride [cytosol] + Torasemide-M5 [extracellular]
   Evidence: PMID 9474471 Closed in the default model.

491. efflux of Torasemide into hepatic vein
   chloride [extracellular] + Torasemide [cytosol] → chloride [cytosol] + Torasemide [extracellular]
   Evidence: PMID 9474471 Closed in the default model.

492. uptake of torasemide into enterocytes via antiport
   HCO3- [cytosol] + Torasemide [extracellular] → HCO3- [extracellular] + Torasemide [cytosol] Closed in the default model.

493. TMDitr
   Torasemide [cytosol] → Torasemide [endoplasmic reticulum] Closed in the default model.

494. tolyl methylhydroxylation of torasemide in hepatocytes, EC 1.14.13.-
   H+ + NADPH + O2 + Torasemide → H2O + NADP+ + Torasemide-M1  (endoplasmic reticulum)
   Genes: CYP2C9
   Evidence: PMID 7891318, 9474471, 15592327, 16969365, 19442083 Closed in the default model.

495. oxidation of torasemide-M1 to M5 in hepatocytes, EC 1.14.13.-
   O2 + Torasemide-M1 → H+ + H2O + Torasemide-M5  (endoplasmic reticulum)
   Genes: CYP2C9
   Evidence: PMID 7891318, 9474471, 15592327, 16969365, 19442083 Closed in the default model.

496. TMDM1itr
   Torasemide-M1 [endoplasmic reticulum] → Torasemide-M1 [cytosol] Closed in the default model.

497. hydroxylation of torasemide to torasemide-M3 in hepatocytes
   H+ + NADPH + O2 + Torasemide → H2O + NADP+ + Torasemide-M3  (endoplasmic reticulum)
   Evidence: PMID 7891318, 9474471, 15592327, 16969365, 19442083 Closed in the default model.

498. uptake of torasemide into hepatocytes via OAT1
   AKG [cytosol] + Na+ [extracellular] + Torasemide [extracellular] → AKG [extracellular] + Na+ [cytosol] + Torasemide [cytosol]
   Genes: SLC22A6
   Evidence: PMID 15039295, 16934049, 15592327, 10919840 Closed in the default model.

499. uptake of torasemide into enterocytes via diffusion
   Torasemide [extracellular] → Torasemide [cytosol] Closed in the default model.

500. efflux of losartan by P-gp from the enterocytes into lumen, EC 3.6.3.44
   ATP [cytosol] + H2O [cytosol] + Losartan [cytosol] → ADP [cytosol] + H+ [cytosol] + Pi [cytosol] + Losartan [extracellular]
   Genes: ABCB1
   Evidence: PMID 20103563 Closed in the default model.

501. uptake of losartan via diffusion into enterocytes
   Losartan [extracellular] → Losartan [cytosol]
   Evidence: PMID 10725273, 18824524 Closed in the default model.

502. LSTNitr
   Losartan [cytosol] → Losartan [endoplasmic reticulum] Closed in the default model.

503. formation of losartan-N1-glucuronide in hepatocytes, EC 2.4.1.17
   UDP-glucuronate + Losartan → UDP + Losartan-N1-glucuronide  (endoplasmic reticulum)
   Genes: UGT1A10
   Evidence: PMID 18378273 Closed in the default model.

504. oxidation of losartan to Losartan-M1 in hepatocytes, EC 1.14.13.-
   H+ + NADPH + O2 + Losartan → H2O + NADP+ + Losartan-M1  (endoplasmic reticulum)
   Genes: CYP2C9 or CYP3A4
   Evidence: PMID 16029066, 1352222, 18378273 Closed in the default model.

505. oxidation of losartan to Losartan-M2 in hepatocytes, EC 1.14.13.-
   H+ + NADPH + O2 + Losartan → H2O + NADP+ + Losartan-M2  (endoplasmic reticulum)
   Genes: CYP2C9 or CYP3A4
   Evidence: PMID 16029066, 1352222, 18378273 Closed in the default model.

506. oxidation of losartan to Losartan-M5 in hepatocytes, EC 1.14.13.-
   H+ + NADPH + O2 + Losartan → H2O + NADP+ + Losartan-M5  (endoplasmic reticulum)
   Genes: CYP2C9 or CYP3A4
   Evidence: PMID 16029066, 1352222, 18378273 Closed in the default model.

507. glucuronidation of losartan to losartan-M7/Losartan-N2-glucuronide in hepatocytes, EC 2.4.1.17
   UDP-glucuronate + Losartan → UDP + Losartan-N2-glucuronide / Losartan-M7  (endoplasmic reticulum)
   Genes: UGT2B7 or UGT2B17 or UGT1A9 or UGT1A1 or UGT1A8 or UGT1A10 or UGT1A3 or UGT1A7 or UGT1A4
   Evidence: PMID 16029066, 1352222, 18378273 Closed in the default model.

508. LSTNM7itr
   Losartan-N2-glucuronide / Losartan-M7 [endoplasmic reticulum] → Losartan-N2-glucuronide / Losartan-M7 [cytosol] Closed in the default model.

509. reconversion of open acid form to lactone form of lovastatin
   ATP + lovastatin-hydroxyacid form → AMP + PPi + lovastatin lactone form  (cytosol)
   Evidence: PMID 11560866, 7905377, 11950779 Closed in the default model.

510. conversion of pro-durg lovastatin to active hydroxyacid form in hepatocytes, EC 3.1.1.2
   H2O + lovastatin lactone form → H+ + lovastatin-hydroxyacid form  (cytosol)
   Genes: PON3
   Evidence: PMID 9929499, 15772423, 1929403 Closed in the default model.

511. efflux of lovastatin acid by P-gp from the enterocytes into lumen, EC 3.6.3.44
   ATP [cytosol] + H2O [cytosol] + lovastatin-hydroxyacid form [cytosol] → ADP [cytosol] + H+ [cytosol] + Pi [cytosol] + lovastatin-hydroxyacid form [extracellular]
   Genes: ABCB1
   Evidence: PMID 20103563 Closed in the default model.

512. LVSTACIDitr
   lovastatin-hydroxyacid form [cytosol] → lovastatin-hydroxyacid form [endoplasmic reticulum] Closed in the default model.

513. hydroxylation of lovastatin-hydroxyacid form to 6-beta-hydroxy-lovastatin-acid form, EC 1.14.13.-, 1.14.14.1
   H+ + NADPH + O2 + lovastatin-hydroxyacid form → H2O + NADP+ + 6'-beta-hydroxy-lovastatin-acid form  (endoplasmic reticulum)
   Genes: CYP3A5 or CYP2C8 or CYP3A4
   Evidence: PMID 15998357 Closed in the default model.

514. 6HLVSTACIDitr
   6'-beta-hydroxy-lovastatin-acid form [endoplasmic reticulum] → 6'-beta-hydroxy-lovastatin-acid form [cytosol] Closed in the default model.

515. hydroxylation of lovastatin-hydroxyacid form to 6-beta-hydroxy-lovastatin-acid form, EC 1.14.13.-, 1.14.14.1
   H+ + NADPH + O2 + lovastatin-hydroxyacid form → 2 H2O + NADP+ + 6'-exomethylene-lovastatin-acid form  (endoplasmic reticulum)
   Genes: CYP3A5 or CYP2C8 or CYP3A4
   Evidence: PMID 15998357 Closed in the default model.

516. 6MELVACIDitr
   6'-exomethylene-lovastatin-acid form [endoplasmic reticulum] → 6'-exomethylene-lovastatin-acid form [cytosol] Closed in the default model.

517. efflux of lovastatin lactone by P-gp from the enterocytes into lumen, EC 3.6.3.44
   ATP [cytosol] + H2O [cytosol] + lovastatin lactone form [cytosol] → ADP [cytosol] + H+ [cytosol] + Pi [cytosol] + lovastatin lactone form [extracellular]
   Genes: ABCB1
   Evidence: PMID 20103563 Closed in the default model.

518. uptake of lovastatin by enterocytes
   lovastatin lactone form [extracellular] → lovastatin lactone form [cytosol]
   Evidence: PMID 16714062 Closed in the default model.

519. LVSTitr
   lovastatin lactone form [cytosol] → lovastatin lactone form [endoplasmic reticulum] Closed in the default model.

520. oxidation of lovastatin to 3-hydroxy-lovastatin in hepatocytes, EC 1.14.13.-, 1.14.14.1
   H+ + NADPH + O2 + lovastatin lactone form → H2O + NADP+ + 3''-hydroxy-lovastatin lactone form  (endoplasmic reticulum)
   Genes: CYP3A5 or CYP2C8 or CYP3A4
   Evidence: PMID 1929403, 15998357, 11029845 Closed in the default model.

521. 3HLVSTitr
   3''-hydroxy-lovastatin lactone form [endoplasmic reticulum] → 3''-hydroxy-lovastatin lactone form [cytosol] Closed in the default model.

522. oxidation of lovastatin to 6-beta-hydroxy-lovastatin in hepatocytes, EC 1.14.13.-, 1.14.14.1
   H+ + NADPH + O2 + lovastatin lactone form → H2O + NADP+ + 6'-beta-hydroxy-lovastatin lactone form  (endoplasmic reticulum)
   Genes: CYP3A5 or CYP2C8 or CYP3A4
   Evidence: PMID 1929403, 15998357, 11029845 Closed in the default model.

523. 6HLVSTitr
   6'-beta-hydroxy-lovastatin lactone form [endoplasmic reticulum] → 6'-beta-hydroxy-lovastatin lactone form [cytosol] Closed in the default model.

524. oxidation of lovastatin to 6-exomethylene-lovastatin in hepatocytes, EC 1.14.13.-, 1.14.14.1
   H+ + NADPH + O2 + lovastatin lactone form → 2 H2O + NADP+ + 6'-exomethylene-lovastatin lactone form  (endoplasmic reticulum)
   Genes: CYP3A5 or CYP2C8 or CYP3A4
   Evidence: PMID 1929403, 15998357, 11029845 Closed in the default model.

525. 6MELVSTitr
   6'-exomethylene-lovastatin lactone form [endoplasmic reticulum] → 6'-exomethylene-lovastatin lactone form [cytosol] Closed in the default model.

526. efflux of midazolam-glucuronide into hepatic vein
   Midazolam-glucuronide [cytosol] → Midazolam-glucuronide [extracellular]
   Evidence: PMID 18256203, 7199324 Closed in the default model.

527. uptake of midazolam by enterocytes
   Midazolam [extracellular] → Midazolam [cytosol]
   Evidence: PMID 17498391 Closed in the default model.

528. efflux of midazolam by P-gp from the enterocytes into lumen, EC 3.6.3.44
   ATP [cytosol] + H2O [cytosol] + Midazolam [cytosol] → ADP [cytosol] + H+ [cytosol] + Pi [cytosol] + Midazolam [extracellular]
   Genes: ABCB1
   Evidence: PMID 12751631 Closed in the default model.

529. MDZitr
   Midazolam [cytosol] → Midazolam [endoplasmic reticulum] Closed in the default model.

530. MDZGLChr
   UDP-glucuronate + Midazolam → UDP + Midazolam-glucuronide  (endoplasmic reticulum) Closed in the default model.

531. MDZGLCitr
   Midazolam-glucuronide [endoplasmic reticulum] → Midazolam-glucuronide [cytosol] Closed in the default model.

532. efflux of pitavastatin by BCRP from the enterocytes into lumen
   ATP [cytosol] + H2O [cytosol] + pitavastatin [cytosol] → ADP [cytosol] + H+ [cytosol] + Pi [cytosol] + pitavastatin [extracellular]
   Genes: ABCG2 Closed in the default model.

533. uptake of pitavastatin by enterocytes
   HCO3- [cytosol] + pitavastatin [extracellular] → HCO3- [extracellular] + pitavastatin [cytosol]
   Genes: SLCO1A2 or SLCO2B1 Closed in the default model.

534. efflux of pitavastatin from enterocytes into portal blood
   pitavastatin [cytosol] → pitavastatin [extracellular]
   Evidence: PMID 17721009, 17657716, 17086094 Closed in the default model.

535. PTVSTitr
   pitavastatin [cytosol] → pitavastatin [endoplasmic reticulum] Closed in the default model.

536. glucuronidation of pitavastatin in hepatocytes, EC 2.4.1.17
   2 UDP-glucuronate + pitavastatin → 2 UDP + pitavastatin-glucuronide  (endoplasmic reticulum)
   Genes: UGT1A6 or UGT2B7 or UGT1A1 or UGT1A3 or UGT1A4
   Evidence: PMID 12519692, 15801541, 11950779 Closed in the default model.

537. spontaneous conversion of glucuronide to lactone form of pitavastatin in hepatocytes
   pitavastatin-glucuronide → 2 glucuronate + pitavastatin-lactone  (endoplasmic reticulum)
   Evidence: PMID 12519692, 15801541, 11950779 Closed in the default model.

538. hydrolysis of latone to free acid form of pitavastatin in hepatocytes, EC 3.1.1.2
   2 H2O + pitavastatin-lactone → 2 H+ + pitavastatin  (endoplasmic reticulum)
   Genes: PON3
   Evidence: PMID 12519692, 15801541, 11950779 Closed in the default model.

539. oxidation of pitavastatin to pitavastatin-M13 in hepatocytes, EC 1.14.13.-, 1.14.14.1
   H+ + NADPH + 2 O2 + pitavastatin → H2O2 + NADP+ + pitavastatin-M13  (endoplasmic reticulum)
   Genes: CYP2C9 or CYP2C8
   Evidence: PMID 12519692, 10077432 Closed in the default model.

540. PTVSTM13itr
   pitavastatin-M13 [endoplasmic reticulum] → pitavastatin-M13 [cytosol] Closed in the default model.

541. PTVSTM13te
   pitavastatin-M13 [cytosol] → pitavastatin-M13 [extracellular] Closed in the default model.

542. oxidation of pitavastatin to pitavastatin-M3 in hepatocytes, EC 1.14.13.-
   O2 + pitavastatin → 2 H2O + pitavastatin-M3  (endoplasmic reticulum)
   Genes: CYP3A4
   Evidence: PMID 12519692, 10077432 Closed in the default model.

543. PTVSTLACitr
   pitavastatin-lactone [endoplasmic reticulum] → pitavastatin-lactone [cytosol] Closed in the default model.

544. exit of pravastatin-lactone into hepatic vein
   pitavastatin-lactone [cytosol] → pitavastatin-lactone [extracellular]
   Evidence: PMID 12519692, 22356292 Closed in the default model.

545. pravastatin efflux into lumen for excretion into feces
   ATP [cytosol] + H2O [cytosol] + pravastatin [cytosol] → ADP [cytosol] + H+ [cytosol] + Pi [cytosol] + pravastatin [extracellular]
   Genes: ABCC2 or ABCG2
   Evidence: PMID 17177112 Closed in the default model.

546. uptake of pravastatin by enterocytes via proton coupled mechanism
   H+ [extracellular] + pravastatin [extracellular] → H+ [cytosol] + pravastatin [cytosol]
   Evidence: PMID 11192473, 1680649, 11192473 Closed in the default model.

547. pravastatin exit into portal blood
   pravastatin [cytosol] → pravastatin [extracellular]
   Evidence: PMID 11192473 Closed in the default model.

548. uptake of pravastatin by enterocytes
   HCO3- [cytosol] + pravastatin [extracellular] → HCO3- [extracellular] + pravastatin [cytosol]
   Genes: SLCO2B1
   Evidence: PMID 12724351 Closed in the default model.

549. PVSitr
   pravastatin [cytosol] → pravastatin [endoplasmic reticulum] Closed in the default model.

550. glucuronidation of pravastatin in hepatocytes
   UDP-glucuronate + pravastatin → H+ + UDP + pravastatin glucuronide  (endoplasmic reticulum)
   Evidence: PMID 1680649, 11950779 Closed in the default model.

551. PVSGLUCitr
   pravastatin glucuronide [endoplasmic reticulum] → pravastatin glucuronide [cytosol] Closed in the default model.

552. efflux of pravastatin glucuronide into bile
   ATP [cytosol] + H2O [cytosol] + pravastatin glucuronide [cytosol] → ADP [cytosol] + H+ [cytosol] + Pi [cytosol] + pravastatin glucuronide [extracellular]
   Genes: ABCC2 or ABCB11 or ABCG2
   Evidence: PMID 16714062, 17177112 Closed in the default model.

553. exit of pravastatin glucuronide into hepatic vein
   pravastatin glucuronide [cytosol] → pravastatin glucuronide [extracellular]
   Evidence: PMID 1680649, 11192473, 9804052, 16714062, 18563955 Closed in the default model.

554. formation of triol metabolite of pravastatin in hepatocytes, EC 1.14.13.-
   2 H+ + 2 NADPH + 2 O2 + pravastatin → H2O2 + 2 NADP+ + triol metabolite of pravastatin  (endoplasmic reticulum)
   Genes: CYP3A4
   Evidence: PMID 9929499, 1680649, 9804052, 11192474 Closed in the default model.

555. TRIPVSitr
   triol metabolite of pravastatin [endoplasmic reticulum] → triol metabolite of pravastatin [cytosol] Closed in the default model.

556. efflux of triol metabolite of pravastatin into bile
   ATP [cytosol] + H2O [cytosol] + triol metabolite of pravastatin [cytosol] → ADP [cytosol] + H+ [cytosol] + Pi [cytosol] + triol metabolite of pravastatin [extracellular]
   Genes: ABCC2 or ABCB11 or ABCG2
   Evidence: PMID 16714062, 17177112 Closed in the default model.

557. exit of triol metabolite of pravastatin into hepatic vein
   triol metabolite of pravastatin [cytosol] → triol metabolite of pravastatin [extracellular]
   Evidence: PMID 1680649, 11192473, 9804052, 16714062, 18563955 Closed in the default model.

558. efflux of simvastatin dihydroxy acid form into bile
   ATP [cytosol] + H2O [cytosol] + simvastatin dihydroxy acid form [cytosol] → ADP [cytosol] + H+ [cytosol] + Pi [cytosol] + simvastatin dihydroxy acid form [extracellular]
   Genes: ABCB1 Closed in the default model.

559. beta-glucuronidation of simvastatin-acyl-glucuronide to simvastatin dihydroxy acid form, EC 3.2.1.31
   H2O + simvastatin-acyl-glucuronide → glucuronate + H+ + simvastatin dihydroxy acid form  (endoplasmic reticulum)
   Genes: GUSB
   Evidence: PMID 11950779 Closed in the default model.

560. glucuronidation of the open acid form of simvastatin, EC 2.4.1.17
   UDP-glucuronate + simvastatin dihydroxy acid form → UDP + simvastatin-acyl-glucuronide  (endoplasmic reticulum)
   Genes: UGT1A1 or UGT1A3
   Evidence: PMID 11950779 Closed in the default model.

561. spontaneous conversion of glucuronide to lactone form of simvastatin
   simvastatin-acyl-glucuronide → glucuronate + simvastatin lactone form  (endoplasmic reticulum)
   Evidence: PMID 11950779 Closed in the default model.

562. efflux of simvastatin dihydroxy acid form into hepatic vein
   simvastatin dihydroxy acid form [cytosol] → simvastatin dihydroxy acid form [extracellular]
   Evidence: PMID 1971563 Closed in the default model.

563. efflux of simvastatin by P-gp from the enterocytes into lumen, EC 3.6.3.44
   ATP [cytosol] + H2O [cytosol] + simvastatin lactone form [cytosol] → ADP [cytosol] + H+ [cytosol] + Pi [cytosol] + simvastatin lactone form [extracellular]
   Genes: ABCB1
   Evidence: PMID 15616150 Closed in the default model.

564. uptake of simvastatin by enterocytes
   simvastatin lactone form [extracellular] → simvastatin lactone form [cytosol]
   Evidence: PMID 16714062 Closed in the default model.

565. conversion of simvastatin pro-drug to active form, EC 3.1.1.2
   H2O + simvastatin lactone form → H+ + simvastatin dihydroxy acid form  (cytosol)
   Genes: PON3
   Evidence: PMID 1976071, 9321523, 1971563, 11950779 Closed in the default model.

566. conversion of open acid form to lactone form of simvastatin
   ATP + simvastatin dihydroxy acid form → AMP + PPi + simvastatin lactone form  (cytosol)
   Evidence: PMID 11950779 Closed in the default model.

567. SMVitr
   simvastatin lactone form [cytosol] → simvastatin lactone form [endoplasmic reticulum] Closed in the default model.

568. SMVACIDitr
   simvastatin dihydroxy acid form [cytosol] → simvastatin dihydroxy acid form [endoplasmic reticulum] Closed in the default model.

569. uptake of simvastatin by hepatocytes
   HCO3- [cytosol] + simvastatin lactone form [extracellular] → HCO3- [extracellular] + simvastatin lactone form [cytosol]
   Genes: SLCO1B1
   Evidence: PMID 21245207, 19785645, 21942630 Closed in the default model.

570. uptake of tacrolimus by enterocytes
   Tacrolimus [extracellular] → Tacrolimus [cytosol]
   Evidence: PMID 12676880 Closed in the default model.

571. efflux of tacrolimus into intestinal lumen by P-gp
   ATP [cytosol] + H2O [cytosol] + Tacrolimus [cytosol] → ADP [cytosol] + H+ [cytosol] + Pi [cytosol] + Tacrolimus [extracellular]
   Genes: ABCB1 Closed in the default model.

572. TACRitr
   Tacrolimus [cytosol] → Tacrolimus [endoplasmic reticulum] Closed in the default model.